seed:Glycolysis and Gluconeogenesis/Fructose16BP to Pyruvate in Pseudomonas putida KT2440
Subsystem of Pseudomonas putida KT2440 merged with RP_model_1_4 (brsynth/rptools), a genome-scale metabolic model of Pseudomonas putida KT2440. It holds 9 reactions and 10 genes.

1. R435A649E, EC 5.4.2.1, 5.4.2.11, 5.4.2.12
   3-phospho-D-glycerate ⇌ 2-phospho-D-glycerate  (cytoplasm)
   Genes: GPMI_PSEPK

2. RD3DAA704, EC 4.2.1.11
   2-phospho-D-glycerate ⇌ H2O + phosphoenolpyruvate  (cytoplasm)
   Genes: ENO_PSEPK

3. RC978DBA, EC 2.7.1.40
   H(+) + ADP + phosphoenolpyruvate → pyruvate + ATP  (cytoplasm)
   Genes: Q88EZ9_PSEPK or Q88N54_PSEPK

4. R269FD9C3, EC 2.7.9.2
   H2O + pyruvate + ATP → 2 H(+) + AMP + phosphoenolpyruvate + phosphate  (cytoplasm)
   Genes: Q88L53_PSEPK

5. R63B5848B, EC 2.7.1.1, 2.7.1.2
   ATP + D-glucose → H(+) + D-glucopyranose 6-phosphate + ADP  (cytoplasm)
   Genes: Q88P42_PSEPK

6. RAFECFB27, EC 4.1.2.13
   D-fructose 1,6-bisphosphate ⇌ D-glyceraldehyde 3-phosphate + dihydroxyacetone phosphate  (cytoplasm)
   Genes: Q88D67_PSEPK

7. R95BAE1CE, EC 1.2.1.12, 1.2.1.59
   H(+) + NADH + 3-phospho-D-glyceroyl phosphate ⇌ D-glyceraldehyde 3-phosphate + NAD(+) + phosphate  (cytoplasm)
   Genes: Q88P44_PSEPK

8. R9FED80B1, EC 5.3.1.1
   D-glyceraldehyde 3-phosphate ⇌ dihydroxyacetone phosphate  (cytoplasm)
   Genes: TPIS_PSEPK

9. RFDE90BF1, EC 2.7.2.3
   3-phospho-D-glycerate + ATP ⇌ 3-phospho-D-glyceroyl phosphate + ADP  (cytoplasm)
   Genes: PGK_PSEPK